Biosynthesis of ansamycins in Mycoplasma gallisepticum NC06_2006.080-5-2P
Subsystem of Path2Models BMID000000142635, a genome-scale metabolic model of Mycoplasma gallisepticum NC06_2006.080-5-2P. It holds 1 reaction and 2 genes.
The model assigns no subsystems; reactions are grouped by the KEGG pathway of their KEGG reaction, so a group may be only a fragment of its pathway. Arrows are two-way because the pipeline did not curate directions.

- sedoheptulose 7-phosphate(2-) + 1-deoxy-1-imino-D-erythrose 4-phosphate <=> 3-amino-3-deoxy-D-fructose 6-phosphate + D-ribose 5-phosphate in the intracellular. sedoheptulose-7-phosphate:D-glyceraldehyde-3-phosphate glycolaldehydetransferase (EC 2.2.1.-, 2.2.1.1), encoded by HFMG06NCA_0201 or HFMG06NCA_4358.